One subsystem of AGORA 1.03 Bacillus cereus G9842, a genome-scale metabolic model of Bacillus cereus G9842: 3 reactions and 17 genes.

1. Superoxide Dismutase, EC 1.15.1.1
   2 H+ + 2 superoxide => Hydrogen peroxide + O2  (cytosol)
   Genes: (6666666.58845.peg.5456 or 6666666.58845.peg.4314) or 6666666.58845.peg.4933 or 6666666.58845.peg.1369

2. hydrogen peroxide reductase (thioredoxin), EC 1.11.1.15, 1.11.1.16
   Hydrogen peroxide + Reduced thioredoxin => 2 H2O + Oxidized thioredoxin  (cytosol)
   Genes: 6666666.58845.peg.5019 or 6666666.58845.peg.2043 or 6666666.58845.peg.2153 or 6666666.58845.peg.4549 or 6666666.58845.peg.372 or 6666666.58845.peg.1286 or 6666666.58845.peg.5736 or 6666666.58845.peg.678 or 6666666.58845.peg.817

3. Hydrogen-Peroxide:Hydrogen-Peroxide Oxidoreductase Ec:1.11.1.6
   2 Hydrogen peroxide => 2 H2O + O2  (cytosol)
   Genes: 6666666.58845.peg.2956 or 6666666.58845.peg.761 or 6666666.58845.peg.4809 or 6666666.58845.peg.1063

Subsystem: ROS detoxification